Aminosugar metabolism in Enterococcus faecalis Com1
Subsystem of AGORA2 Enterococcus faecalis Com1, a genome-scale metabolic model of Enterococcus faecalis Com1, version 2.01. It holds 12 reactions and 17 genes.

1. N-Acetylglucosamine Kinase (ACGAMK), EC 2.7.1.59
   N-acetyl-D-glucosamine + ATP -> N-acetyl-D-glucosamine 6-phosphate(2-) + ADP + H+  (cytosol)

2. N-Acetylglucosamine-6-Phosphate Deacetylase (AGDC), EC 3.5.1.25
   N-acetyl-D-glucosamine 6-phosphate(2-) + H2O -> Acetate + D-Glucosamine 6-phosphate  (cytosol)
   Genes: UO1_RS10320 or UO1_RS16965

3. Glucosamine-6-Phosphate Deaminase (G6PDA), EC 3.5.99.6
   D-Glucosamine 6-phosphate + H2O -> D-Fructose 6-phosphate + Ammonium  (cytosol)
   Genes: UO1_RS05875 or UO1_RS05800

4. Glutamine-Fructose-6-Phosphate Transaminase (GF6PTA), EC 2.6.1.16
   D-Fructose 6-phosphate + L-glutamine -> D-Glucosamine 6-phosphate + L-glutamate  (cytosol)
   Genes: 1158671.3.1856.peg or 1158671.3.1930.peg

5. N-acetylmannosamine 6-phosphate epimerase (AMANAPEr), EC 5.1.3.9
   N-acetyl-D-mannosamine 6-phosphate(2-) <-> N-acetyl-D-glucosamine 6-phosphate(2-)  (cytosol)
   Genes: UO1_RS06170

6. UDP-N-Acetylglucosamine Diphosphorylase (UAGDP), EC 2.7.7.23
   N-Acetyl-D-glucosamine 1-phosphate + H+ + UTP -> Diphosphate + UDP-N-acetyl-alpha-D-glucosamine(2-)  (cytosol)
   Genes: 1158671.3.95_5_4.peg

7. UDP-N-acetylglucosamine 2-epimerase (UAG2E), EC 5.1.3.14
   UDP-N-acetyl-alpha-D-glucosamine(2-) <-> UDP-N-acetyl-D-mannosamine  (cytosol)
   Genes: UO1_RS16465

8. beta-1,4-N-acetylmannosaminyltransferase (UACMAMAT), EC 2.4.1.187
   UDP-N-acetyl-D-mannosamine + Undecaprenyl diphospho N-acetyl-glucosamine <-> N-Acetyl-beta-D-mannosaminyl-1,4-N-acetyl-D- glucosaminyldiphosphoundecaprenol + H+ + UDP  (cytosol)
   Genes: UO1_RS09615

9. UDP-N-acetyl-D-glucosamine 2-epimerase (Hydrolysis) (UAG2EMA), EC 3.2.1.183, 5.1.3.14, 5.1.3.7
   H2O + UDP-N-acetyl-alpha-D-glucosamine(2-) <-> N-acetyl-D-mannosamine + H+ + UDP  (cytosol)
   Genes: UO1_RS16465

10. UDP-N-Acetylglucosamine 4-Epimerase (UAG4E), EC 5.1.3.7
   UDP-N-acetyl-alpha-D-glucosamine(2-) <-> UDP-N-acetyl-D-galactosamine(2-)  (cytosol)
   Genes: UO1_RS15695 or UO1_RS09175 or UO1_RS06700 or UO1_RS13440

11. UDP-N-acetylglucosamine 1-carboxyvinyltransferase (EC 2.5.1.7) (UAGCVT_r)
   Phosphoenolpyruvate + UDP-N-acetyl-alpha-D-glucosamine(2-) <-> phosphate + UDP-N-acetyl-3-O-(1-carboxyvinyl)-D-glucosamine  (cytosol)
   Genes: UO1_RS14850 or UO1_RS09595

12. UDPgalactopyranose mutase (UDPGALM), EC 5.4.99.9
   UDP-D-galactose(2-) -> UDP-D-galacto-1,4-furanose  (cytosol)
   Genes: UO1_RS14470